Pathway: Degradation of aromatic compounds - Natrinema halophilum
KEGG pathway haly01220
Organism: Natrinema halophilum (Prokaryotes > Archaea > Methanobacteriota > Natrinema)
Derived from the reference map by orthology, which does not show that the pathway is active here.
Class: Pathway map

Microorganisms are known to be capable of degrading diverse chemical substances including man-made chemicals in the environment that are mostly aromatic compounds. This diagram illustrates combination patterns of reaction modules for biodegradation of aromatic compounds, consisting of three main types of ring dihydroxylation modules, followed by meta- or ortho-cleavage modules, together with an optional preprocessing module for converting methyl group to carboxyl group on the aromatic ring.

Reactions:
  Catechol => 2-Hydroxymuconate semialdehyde. Catechol + Oxygen <=> 2-Hydroxymuconate semialdehyde (R00816, EC 1.13.11.2). Catalysed by catechol 2,3-dioxygenase: HYG82_22165.
  4-Methylcatechol => 2-Hydroxy-5-methyl-cis,cis-muconic semialdehyde. 4-Methylcatechol + Oxygen <=> 2-Hydroxy-5-methyl-cis,cis-muconic semialdehyde (R05295, EC 1.13.11.2). Catalysed by catechol 2,3-dioxygenase: HYG82_22165.
  5-Carboxy-2-oxohept-3-enedioate => 2-Hydroxyhepta-2,4-dienedioate. 5-Carboxy-2-oxohept-3-enedioate <=> 2-Hydroxyhepta-2,4-dienedioate + CO2 (R04380, EC 4.1.1.68). Catalysed by 5-oxopent-3-ene-1,2,5-tricarboxylate decarboxylase / 2-hydroxyhepta-2,4-diene-1,7-dioate isomerase: HYG82_08525.
  2-Hydroxyhepta-2,4-dienedioate => 2-Oxohept-3-enedioate. 2-Oxohept-3-enedioate <=> 2-Hydroxyhepta-2,4-dienedioate (R04134, EC 5.3.3.-). Catalysed by 5-oxopent-3-ene-1,2,5-tricarboxylate decarboxylase / 2-hydroxyhepta-2,4-diene-1,7-dioate isomerase: HYG82_08525.
  2-Hydroxycyclohexane-1-carbonyl-CoA => 2-Oxocyclohexane-1-carbonyl-CoA. 2-Hydroxycyclohexane-1-carbonyl-CoA + NAD+ <=> 2-Oxocyclohexane-1-carbonyl-CoA + NADH + H+ (R05582, EC 1.1.1.-). Catalysed by 2-hydroxycyclohexanecarboxyl-CoA dehydrogenase: HYG82_15560.
  2,3-Dihydroxytoluene => 2-Hydroxy-6-keto-2,4-heptadienoate. 2,3-Dihydroxytoluene + Oxygen <=> 2-Hydroxy-6-keto-2,4-heptadienoate (R04089, EC 1.13.11.2). Catalysed by catechol 2,3-dioxygenase: HYG82_22165.
  3-Vinylcatechol => 2-Hydroxy-6-oxoocta-2,4,7-trienoate. 3-Vinylcatechol + Oxygen <=> 2-Hydroxy-6-oxoocta-2,4,7-trienoate (R05404, EC 1.13.11.2). Catalysed by catechol 2,3-dioxygenase: HYG82_22165.
  1-Hydroxymethylnaphthalene => 1-Naphthaldehyde. 1-Hydroxymethylnaphthalene + NAD+ <=> 1-Naphthaldehyde + NADH + H+ (R06917, EC 1.1.1.1). Catalysed by alcohol dehydrogenase, propanol-preferring: HYG82_04120, HYG82_12745.
  (2-Naphthyl)methanol => 2-Naphthaldehyde. (2-Naphthyl)methanol + NAD+ <=> 2-Naphthaldehyde + NADH + H+ (R06927, EC 1.1.1.1). Catalysed by alcohol dehydrogenase, propanol-preferring: HYG82_04120, HYG82_12745.
